Arginine biosynthesis - Acinetobacter sp. AS23
KEGG pathway aasz00220
Organism: Acinetobacter sp. AS23 (Prokaryotes > Bacteria > other Gammaproteobacteria > Acinetobacter)
Genes are placed on KEGG's reference pathway by orthology. The organism may not use every step.
Only part of this genome's gene assignments is listed here.
Class: Metabolism > Amino acid metabolism

Arginine biosynthesis, ornithine => arginine (module M00844, complete in this genome):
1. Carbamoyl phosphate + L-Ornithine => L-Citrulline. Carbamoyl phosphate + L-Ornithine <=> Orthophosphate + L-Citrulline (R01398, EC 2.1.3.3). Catalysed by ornithine carbamoyltransferase: argF (K6I41_07390).
2. L-Citrulline + L-Aspartate => N-(L-Arginino)succinate. ATP + L-Citrulline + L-Aspartate <=> AMP + Diphosphate + N-(L-Arginino)succinate (R01954, EC 6.3.4.5). Catalysed by argininosuccinate synthase: argG (K6I41_13430).
3. N-(L-Arginino)succinate => L-Arginine + Fumarate. N-(L-Arginino)succinate <=> Fumarate + L-Arginine (R01086, EC 4.3.2.1). Catalysed by argininosuccinate lyase: argH (K6I41_17675).

Ornithine biosynthesis, glutamate => ornithine (module M00028, partly present):
1. L-Glutamate => N-Acetyl-L-glutamate. Acetyl-CoA + L-Glutamate <=> CoA + N-Acetyl-L-glutamate (R00259, EC 2.3.1.1). Catalysed by amino-acid N-acetyltransferase: argA (K6I41_18770).
2. N-Acetyl-L-glutamate => N-Acetyl-L-glutamate 5-phosphate. ATP + N-Acetyl-L-glutamate <=> ADP + N-Acetyl-L-glutamate 5-phosphate (R02649, EC 2.7.2.8). Catalysed by acetylglutamate kinase: argB (K6I41_14765).
3. N-Acetyl-L-glutamate 5-phosphate => N-Acetyl-L-glutamate 5-semialdehyde. N-Acetyl-L-glutamate 5-semialdehyde + Orthophosphate + NADP+ <=> N-Acetyl-L-glutamate 5-phosphate + NADPH + H+ (R03443, EC 1.2.1.38). Catalysed by N-acetyl-gamma-glutamyl-phosphate reductase: argC (K6I41_07775).
4. N-Acetyl-L-glutamate 5-semialdehyde => N-Acetylornithine. Reaction R02283.
5. N-Acetylornithine => L-Ornithine. Reaction R00669 or R02282.

Further reactions:
  L-Glutamine => Carbamoyl phosphate. 2 ATP + L-Glutamine + HCO3- + H2O <=> 2 ADP + Orthophosphate + L-Glutamate + Carbamoyl phosphate (R00575, EC 6.3.5.5). Catalysed by carbamoyl-phosphate synthase large subunit: carB (K6I41_03995); carbamoyl-phosphate synthase small subunit: carA (K6I41_04000).
  L-Glutamate <=> Ammonia. L-Glutamate + NAD+ + H2O <=> 2-Oxoglutarate + Ammonia + NADH + H+ (R00243, EC 1.4.1.3). Catalysed by glutamate dehydrogenase (NAD(P)+): K6I41_01840.
  L-Glutamate <=> Ammonia. L-Glutamate + NADP+ + H2O <=> 2-Oxoglutarate + Ammonia + NADPH + H+ (R00248, EC 1.4.1.3, 1.4.1.4). Catalysed by glutamate dehydrogenase (NAD(P)+): K6I41_01840; glutamate dehydrogenase (NADP+): gdhA (K6I41_13975).
  L-Glutamine => Ammonia. L-Glutamine + H2O <=> L-Glutamate + Ammonia (R00256, EC 6.3.5.5). Catalysed by carbamoyl-phosphate synthase large subunit: carB; carbamoyl-phosphate synthase small subunit: carA.
  Urea-1-carboxylate => CO2. Urea-1-carboxylate + H2O <=> 2 CO2 + 2 Ammonia (R00005, EC 3.5.1.54). Catalysed by allophanate hydrolase: atzF (K6I41_11835).
  Urea => Ammonia + HCO3-. Urea + 2 H2O <=> HCO3- + 2 Ammonia (R13420, EC 3.5.1.5). Catalysed by urease subunit alpha: ureC (K6I41_14040); urease subunit gamma: ureA (K6I41_14050).
  2-Oxoglutarate => L-Glutamate. L-Aspartate + 2-Oxoglutarate <=> Oxaloacetate + L-Glutamate (R00355, EC 2.6.1.1). Catalysed by aspartate aminotransferase: K6I41_04775.

Modules complete in this genome:
  Arginine biosynthesis, ornithine => arginine (M00844)
